One subsystem of EMBL GEMs Methylotenera versatilis 79, a genome-scale metabolic model of Methylotenera versatilis 79: 15 reactions and 12 genes.
The model file names no subsystems; reactions are grouped by the subsystem or pathway that their identifiers have in BiGG, VMH, KEGG or MetaCyc, so a group may be only a fragment of its pathway.

reaction | equation | compartment | EC | gene rule | PMID
Acetolactate synthase | H+ + 2 Pyruvate -> (S)-2-Acetolactate + CO2 | cytosol | 2.2.1.6 | WP_020168565.1 or (WP_020167874.1 and WP_020167875.1) | -
Ketol-acid reductoisomerase (2,3-dihydroxy-3-methylbutanoate) | (R)-2,3-Dihydroxy-3-methylbutanoate + NADP+ <-> (S)-2-Acetolactate + H+ + NADPH | cytosol | 1.1.1.86 | WP_020167873.1 | -
Dihydroxy-acid dehydratase (2,3-dihydroxy-3-methylbutanoate) | (R)-2,3-Dihydroxy-3-methylbutanoate -> 3-Methyl-2-oxobutanoate + H2O | cytosol | 4.2.1.9 | WP_020166822.1 | -
2-isopropylmalate synthase | 3-Methyl-2-oxobutanoate + Acetyl-CoA + H2O -> 3-Carboxy-3-hydroxy-4-methylpentanoate + CoA + H+ | cytosol | 2.3.3.13 | WP_020166739.1 or WP_020167171.1 | -
2-isopropylmalate hydratase | 2-Isopropylmaleate + H2O <-> 3-Carboxy-3-hydroxy-4-methylpentanoate | cytosol | 4.2.1.33 | WP_020168622.1 and WP_020168624.1 | -
Valine transaminase | 2-Oxoglutarate + L-Valine <-> 3-Methyl-2-oxobutanoate + L-Glutamate | cytosol | 2.6.1.6 | WP_036297914.1 | -
Isoleucine transaminase | 2-Oxoglutarate + L-Isoleucine <-> (S)-3-Methyl-2-oxopentanoate + L-Glutamate | cytosol | 2.6.1.42 | WP_036297914.1 | -
Leucine transaminase (irreversible) | 4-Methyl-2-oxopentanoate + L-Glutamate -> 2-Oxoglutarate + L-Leucine | cytosol | 2.6.1.67 | WP_036297914.1 | -
3-isopropylmalate dehydrogenase | 3-Carboxy-2-hydroxy-4-methylpentanoate + NAD+ -> 3-Carboxy-4-methyl-2-oxopentanoate + H+ + NADH | cytosol | 1.1.1.85 | WP_020168621.1 | -
2-Oxo-4-methyl-3-carboxypentanoate decarboxylation | 3-Carboxy-4-methyl-2-oxopentanoate + H+ -> 4-Methyl-2-oxopentanoate + CO2 | cytosol | 1.1.1.85 | none (spontaneous) | -
3-isopropylmalate dehydratase | 3-Carboxy-2-hydroxy-4-methylpentanoate <-> 2-Isopropylmaleate + H2O | cytosol | 4.2.1.33 | WP_020168622.1 and WP_020168624.1 | -
L-threonine deaminase | L-Threonine -> 2-Oxobutanoate + Ammonium | cytosol | 4.3.1.19 | WP_020167000.1 | -
2-aceto-2-hydroxybutanoate synthase | 2-Oxobutanoate + H+ + Pyruvate -> (S)-2-Aceto-2-hydroxybutanoate + CO2 | cytosol | 2.2.1.6 | WP_020167874.1 and WP_020167875.1 | -
Ketol-acid reductoisomerase (2-Acetolactate) | (S)-2-Aceto-2-hydroxybutanoate + H+ + NADPH <-> (R)-2,3-Dihydroxy-3-methylpentanoate + NADP+ | cytosol | 1.1.1.86 | WP_020167873.1 | -
Dihydroxy-acid dehydratase (2,3-dihydroxy-3-methylpentanoate) | (R)-2,3-Dihydroxy-3-methylpentanoate -> (S)-3-Methyl-2-oxopentanoate + H2O | cytosol | 4.2.1.9 | WP_020166822.1 | -

Subsystem: Valine, leucine, and isoleucine metabolism